One subsystem of AGORA2 Escherichia coli MP021552 8, a genome-scale metabolic model of Escherichia coli MP021552 8, version 2.01: 19 reactions and 30 genes.

- 3,4-Dihydroxymandelaldehyde + H+ + NADH ⇌ 3,4-Dihydroxyphenylethyleneglycol + NAD+ in the cytosol. 3, 4-Dihydroxyphenylethyleneglycol:NAD+ Oxidoreductase (EC 1.1.1.1), encoded by WP_000737352.1 or ECMP0215528_RS08535 or ECMP0215528_RS20245 or ECMP0215528_RS01880 or ECMP0215528_RS07150 or ECMP0215528_RS24370 or WP_000855625.1.
- 3-Hydroxyphenylacetate + H+ + NADH + O2 → (3,4-dihydroxyphenyl)acetate + H2O + NAD+ in the cytosol. 3-Hydroxyphenylacetate,NADH:oxygen oxidoreductase (3-hydroxylating) (EC 1.14.13.3), encoded by ECMP0215528_RS25575.
- (3,4-dihydroxyphenyl)acetate + O2 → 5-Carboxymethyl-2-hydroxymuconate semialdehyde + H+ in the cytosol. 3,4-dihydroxyphenylacetate 2,3-dioxygenase (EC 1.13.11.15), encoded by (WP_000516990.1 or ECMP0215528_RS25605) or (ECMP0215528_RS25605 or WP_000516990.1).
- 5-Carboxymethyl-2-hydroxymuconate semialdehyde + H2O + NAD+ → 5-Carboxymethyl-2-hydroxymuconate + 2 H+ + NADH in the cytosol. 4 carboxy 2 hydroxymuconate 6 semialdehyde dehydrogenase (EC 1.1.1.312), encoded by ECMP0215528_RS25610 or WP_000757512.1.
- 5-Carboxymethyl-2-hydroxymuconate ⇌ 5-Carboxy-2-oxohept-3-enedioate in the cytosol. 5 carboxymethyl 2 hydroxymuconate delta isomerase (EC 5.3.3.10), encoded by ECMP0215528_RS25600.
- 5-Carboxy-2-oxohept-3-enedioate + H+ → 2-Hydroxyhepta-2-4-dienedioate + CO2 in the cytosol. 5 carboxy 2 oxohept 3 enedioate decarboxylation (EC 4.1.1.68), encoded by ECMP0215528_RS25615.
- 2-Hydroxyhepta-2-4-dienedioate ⇌ 2-Oxohept-3-ene-1,7-dioate in the cytosol. 2-hydroxyhepta-2,4-diene-1,7-dioate isomerase (EC 4.1.1.68), encoded by WP_000679092.1 or ECMP0215528_RS25615.
- 2-Oxohept-3-ene-1,7-dioate + H2O → 2,4-Dihydroxyhept-2-enedioate in the cytosol. 2-oxo-hept-3-ene-1,7-dioate hydratase (EC 4.2.1.-), encoded by ECMP0215528_RS25595 or WP_001376140.1.
- 2,4-Dihydroxyhept-2-enedioate → Pyruvate + Succinic semialdehyde in the cytosol. 2,4-dihydroxyhept-2-ene-1,7-dioic acid aldolase (EC 4.1.2.52), encoded by WP_000431698.1 or ECMP0215528_RS25590.
- L-Arogenate + NAD+ ⇌ CO2 + NADH + L-tyrosine in the cytosol. Arogenate dehydrogenase (NAD+) (EC 1.3.1.43), encoded by 1116133.3.4408_10_23.peg.
- S-Adenosyl-L-methionine + NADPH + L-tyrosine ⇌ 5-Deoxyadenosine + H+ + Iminoglycine + L-methionine + NADP+ + p-Cresol in the cytosol. 2-iminoacetate synthase, encoded by 1116133.3.4568.peg.
- 2-Oxoglutarate + L-tyrosine ⇌ 3-(4-hydroxyphenyl)pyruvate + L-glutamate in the cytosol. Tyrosine Transaminase (EC 2.6.1.1, 2.6.1.5, 2.6.1.57, 2.6.1.9), encoded by 1116133.3.1085_21.peg or 1116133.3.2338_20.peg or 1116133.3.4667_16.peg or 1116133.3.5171_21.peg.
- 3-(4-hydroxyphenyl)pyruvate + O2 → CO2 + homogentisate in the cytosol. 4-Hydroxyphenylpyruvate:Oxygen Oxidoreductase (EC 1.13.11.27), encoded by ECMP0215528_RS23970 or ECMP0215528_RS23970.
- 2 3-(4-hydroxyphenyl)pyruvate + O2 → 2 4-hydroxyphenylacetate + 2 CO2 in the cytosol. 4-Hydroxyphenylpyruvate:oxygen oxidoreductase (decarboxylating), encoded by WP_000815362.1.
- 4-hydroxyphenylacetate + H+ + NADH + O2 → (3,4-dihydroxyphenyl)acetate + H2O + NAD+ in the cytosol. 4-hydroxyphenylacetate,nadh[c]:oxygen oxidoreductase (3-hydroxylating) (EC 1.14.13.3), encoded by ECMP0215528_RS25575.
- Maleylpyruvate ⇌ 3-Fumarylpyruvate in the cytosol. 3-Maleylpyruvate cis-trans-isomerase, encoded by WP_000861334.1.
- NAD+ + Prephenate → 3-(4-hydroxyphenyl)pyruvate + CO2 + NADH in the cytosol. prephenate dehydrogenase (EC 1.3.1.12), encoded by 1116133.3.4408_10_23.peg.
- NADP+ + Prephenate → 3-(4-hydroxyphenyl)pyruvate + CO2 + NADPH in the cytosol. PrephenateNADP+ oxidoreductase(decarboxylating) (EC 1.3.1.13), encoded by ECMP0215528_RS21775.
- H2O + O2 + Tyramine → (4-hydroxyphenyl)acetaldehyde + Hydrogen peroxide + Ammonium in the cytosol. Tyramine:Oxygen Oxidoreductase (Deaminating) (Flavin-Containing) (Cytosol) (EC 1.4.3.21, 1.4.3.4, 1.4.9.2, 1.4.99.4), encoded by ECMP0215528_RS08075.

Subsystem: Tyrosine metabolism